SRR9219989.asm1 (Gibbons-Lab/2021_microbiome_course_data): Glutamate metabolism
Organism: an organism or community that the file does not name
9 reactions and 21 genes.
The model file names no subsystems; reactions are grouped by the subsystem or pathway that their identifiers have in BiGG, VMH, KEGG or MetaCyc, so a group may be only a fragment of its pathway.

reaction | equation | compartment | EC | gene rule | PMID
Glutaminase | L-Glutamine + H2O => L-Glutamate + Ammonium | periplasm | 1.4.1.13, 1.4.7.1, 3.5.1.2, 3.5.1.38, 4.3.3.6, 6.3.4.2, 6.3.5.2, 6.3.5.4, 6.3.5.5 | k141_192_152 or k141_56_3 | -
UDP N acetylglucosamine diphosphorylase | N-Acetyl-D-glucosamine 1-phosphate + H+ + UTP <=> Diphosphate + UDP-N-acetyl-D-galactosamine | cytosol | 2.7.7.23 | k141_24_17 | -
Glutamine synthetase | ATP + L-Glutamate + Ammonium => ADP + L-Glutamine + H+ + Phosphate | cytosol | 6.3.1.2 | k141_258_3 or k141_29_53 | -
Glutaminase | L-Glutamine + H2O => L-Glutamate + Ammonium | cytosol | 1.4.1.13, 1.4.7.1, 3.5.1.2, 3.5.1.38, 4.3.3.6, 6.3.4.2, 6.3.5.2, 6.3.5.4, 6.3.5.5 | k141_143_45 or k141_192_196 or k141_237_1 or k141_241_11 or k141_45_8 or k141_4_104 or k141_4_105 or k141_56_3 | -
Glutamate Decarboxylase | L-Glutamate + H+ => 4-Aminobutanoate + CO2 | cytosol | 4.1.1.15 | k141_253_1 or k141_78_82 | -
Glutamate dehydrogenase  NAD | L-Glutamate + H2O + NAD+ <=> 2-Oxoglutarate + H+ + NADH + Ammonium | cytosol | 1.4.1.2, 1.4.1.3, 1.4.1.4 | k141_192_147 | -
Glutamate dehydrogenase (NADP) | L-Glutamate + H2O + NADP+ <=> 2-Oxoglutarate + H+ + NADPH + Ammonium | cytosol | 1.4.1.13, 1.4.1.3, 1.4.1.4 | k141_192_147 or (k141_221_138 and k141_221_139) | -
Glutamate synthase  NADH2 | 2-Oxoglutarate + L-Glutamine + H+ + NADH => 2 L-Glutamate + NAD+ | cytosol | 1.4.1.14 | k141_143_45 or k141_221_138 or k141_91_7 or (k141_221_138 and k141_221_139) or (k141_188_29 and k141_221_138 and k141_36_24) | -
Glutamate synthase (NADPH) | 2-Oxoglutarate + L-Glutamine + H+ + NADPH => 2 L-Glutamate + NADP+ | cytosol | 1.4.1.13 | k141_143_45 or k141_221_138 or k141_221_139 or k141_91_7 or (k141_221_138 and k141_221_139) or (k141_221_138 and k141_78_19) | -

Genes: k141_258_3, k141_29_53, k141_253_1, k141_78_82, k141_192_147, k141_221_138, k141_221_139, k141_143_45, k141_192_196, k141_237_1, k141_241_11, k141_45_8, k141_4_104, k141_4_105, k141_56_3, k141_192_152, k141_91_7, k141_188_29, k141_36_24, k141_78_19, k141_24_17